R_gnavus (DriesClose/Validation-PaRMMoSaHN): D-xylose degradation IV
Organism: an organism or community that the file does not name
4 reactions and 4 genes.

1. Glycolate:NADP+ oxidoreductase (rxn00324_c0), EC 1.1.1.26
   NADP + Glycolate <-> H+ + Glyoxalate + NADPH  (cytosol)
   Genes: BPNJPA_06635

2. Glycolate:NAD+ oxidoreductase (rxn00512_c0), EC 1.1.1.26
   NAD + Glycolate -> H+ + Glyoxalate + NADH  (cytosol)
   Genes: BPNJPA_06635 or BPNJPA_10675

3. D-Glycerate:NAD+ 2-oxidoreductase (rxn01011_c0), EC 1.1.1.26
   NAD + Glycerate <-> H+ + NADH + Hydroxypyruvate  (cytosol)
   Genes: BPNJPA_06635 or BPNJPA_10675

4. D-Xylonate hydro-lyase (rxn01753_c0), EC 4.2.1.82
   D-Xylonate -> H2O + 2-Dehydro-3-deoxy-D-xylonate  (cytosol)
   Genes: BPNJPA_06200 or BPNJPA_09130